Peroxisome - Klebsiella pneumoniae JM45
KEGG pathway kpj04146
Organism: Klebsiella pneumoniae JM45 (Prokaryotes > Bacteria > Enterobacteria > Klebsiella)
Genes are placed on KEGG's reference pathway by orthology. The organism may not use every step.
Class: Cellular Processes > Transport and catabolism

## Genes
  N559_1942: CoA ligase [K01897; EC 6.2.1.3]
  N559_4919: NADH pyrophosphatase [K03426; EC 3.6.1.22]
  N559_3151: isocitrate dehydrogenase [K00031; EC 1.1.1.42]
  N559_3044: hydroperoxidase II [K03781; EC 1.11.1.6]
  N559_2301: superoxide dismutase [K04565; EC 1.15.1.1]
  N559_2291: superoxide dismutase [K04564; EC 1.15.1.1]
  N559_5062: superoxide dismutase [K04564; EC 1.15.1.1]
